One subsystem of GCA_003479805.1 (dienerlab/2026_strain_course), a genome-scale metabolic model of an organism or community that the file does not name: 5 reactions and 1 gene.

- H2O + GTP → 2 H+ + Formate + 7,8-Dihydroneopterin 3'-triphosphate in the cytosol. GTP 7,8-8,9-dihydrolase (EC 3.5.4.16), encoded by QUHV01000009_1_40.
- H2O + Formamidopyrimidine nucleoside triphosphate ⇌ H+ + Formate + 2,5-Diaminopyrimidine nucleoside triphosphate in the cytosol. formamidopyrimidine nucleoside triphosphate amidohydrolase (EC 3.5.4.16), encoded by QUHV01000009_1_40.
- 2,5-Diaminopyrimidine nucleoside triphosphate ⇌ 2,5-Diamino-6-(5'-triphosphoryl-3',4'-trihydroxy-2'-oxopentyl)- amino-4-oxopyrimidine in the cytosol. 2,5-Diaminopyrimidine nucleoside triphosphate mutase (EC 3.5.4.16), encoded by QUHV01000009_1_40.
- 2,5-Diamino-6-(5'-triphosphoryl-3',4'-trihydroxy-2'-oxopentyl)- amino-4-oxopyrimidine → H2O + 7,8-Dihydroneopterin 3'-triphosphate in the cytosol. 2-Amino-4-hydroxy-6-(erythro-1,2,3-trihydroxypropyl) dihydropteridine triphosphate hydrolase (EC 3.5.4.16), encoded by QUHV01000009_1_40.
- H2O + GTP → H+ + Formamidopyrimidine nucleoside triphosphate in the cytosol. GTP 8,9-hydrolase (EC 3.5.4.16), encoded by QUHV01000009_1_40.

Subsystem: erythro-tetrahydrobiopterin biosynthesis I